Valine, Leucine, and Isoleucine Metabolism in Yarrowia lipolytica CLIB122
Subsystem of Kavšček2015 - Genome-scale metabolic model of Yarrowia lipolytica (iMK735) (27410/group-assingment-team-10), a genome-scale metabolic model of Yarrowia lipolytica CLIB122. It holds 24 reactions and 12 genes.

- 2 Oxobutanoate + H + Pyruvate → S 2 Aceto 2 hydroxybutanoate + CO2 in the mitochondria. 2 aceto 2 hydroxybutanoate synthase mitochondrial (EC 2.2.1.6), encoded by YALI0C09636g and YALI0C00253g.
- S 2 Aceto 2 hydroxybutanoate + H + Nicotinamide adenine dinucleotide phosphate reduced → R 2 3 Dihydroxy 3 methylpentanoate + NADP+ in the mitochondria. ketol acid reductoisomerase 2 Aceto 2 hydroxybutanoate mitochondrial (EC 1.1.1.86), encoded by YALI0D03135g.
- R 2 3 Dihydroxy 3 methylpentanoate → S 3 Methyl 2 oxopentanoate + H2O in the mitochondria. dihydroxy acid dehydratase 2 3 dihydroxy 3 methylpentanoate mitochondrial (EC 4.2.1.9), encoded by YALI0C23408g.
- 2 Oxoglutarate + L Isoleucine ⇌ S 3 Methyl 2 oxopentanoate + L Glutamate in the mitochondria. isoleucine transaminase mitochondrial (EC 2.6.1.42), encoded by YALI0D01265g.
- 2 Oxoglutarate + L Leucine ⇌ 4 Methyl 2 oxopentanoate + L Glutamate in the mitochondria. leucine transaminase mitochondrial (EC 2.6.1.42), encoded by YALI0D01265g.
- H + 2 Pyruvate → S 2 Acetolactate + CO2 in the mitochondria. acetolactate synthase mitochondrial (EC 2.2.1.6), encoded by YALI0C09636g and YALI0C00253g.
- S 2 Acetolactate + H + Nicotinamide adenine dinucleotide phosphate reduced → R 2 3 Dihydroxy 3 methylbutanoate + NADP+ in the mitochondria. acetohydroxy acid isomeroreductase mitochondrial (EC 1.1.1.86), encoded by YALI0D03135g.
- R 2 3 Dihydroxy 3 methylbutanoate → 3 Methyl 2 oxobutanoate + H2O in the mitochondria. dihydroxy acid dehydratase 2 3 dihydroxy 3 methylbutanoate mitochondrial (EC 4.2.1.9), encoded by YALI0C23408g.
- 3 Methyl 2 oxobutanoate + Acetyl CoA + H2O → 3 Carboxy 3 hydroxy 4 methylpentanoate + CoA + H in the mitochondria. 2 isopropylmalate synthase mitochondrial (EC 2.3.3.13), encoded by YALI0B07447g.
- 2 Oxoglutarate + L Isoleucine ⇌ S 3 Methyl 2 oxopentanoate + L Glutamate in the cytosol. isoleucine transaminase (EC 2.6.1.42), encoded by YALI0D01265g.
- 2 Oxoglutarate + L Leucine ⇌ 4 Methyl 2 oxopentanoate + L Glutamate in the cytosol. leucine transaminase (EC 2.6.1.42), encoded by YALI0D01265g.
- 2 Oxoglutarate + L Valine ⇌ 3 Methyl 2 oxobutanoate + L Glutamate in the cytosol. valine transaminase (EC 2.6.1.42), encoded by YALI0D01265g.
- 3 Methyl 2 oxobutanoate + Acetyl CoA + H2O → 3 Carboxy 3 hydroxy 4 methylpentanoate + CoA + H in the cytosol. 2 isopropylmalate synthase (EC 2.3.3.13), encoded by YALI0B07447g.
- 2 Isopropylmaleate + H2O ⇌ 3 Carboxy 3 hydroxy 4 methylpentanoate in the cytosol. 2 isopropylmalate hydratase (EC 4.2.1.33), encoded by YALI0B01364g.
- ATP + L Isoleucine + tRNA Ile → AMP + L Isoleucyl tRNA Ile + Diphosphate in the cytosol. Isoleucyl tRNA synthetase (EC 6.1.1.5), encoded by YALI0C10780g and YALI0A00264g.
- ATP + L Isoleucine + tRNA Ile → AMP + L Isoleucyl tRNA Ile + Diphosphate in the mitochondria. isoleucyl tRNA synthetase mitochondrial (EC 6.1.1.5), encoded by YALI0C10780g and YALI0A00264g.
- 3 Carboxy 2 hydroxy 4 methylpentanoate + NAD+ → 3 Carboxy 4 methyl 2 oxopentanoate + H + Nicotinamide adenine dinucleotide reduced in the cytosol. 3 isopropylmalate dehydrogenase (EC 1.1.1.85), no gene assigned.
- 3 Carboxy 4 methyl 2 oxopentanoate + H → 4 Methyl 2 oxopentanoate + CO2 in the cytosol. 2 Oxo 4 methyl 3 carboxypentanoate decarboxylation (EC 2.6.1.42), encoded by YALI0D01265g.
- 3 Carboxy 2 hydroxy 4 methylpentanoate ⇌ 2 Isopropylmaleate + H2O in the cytosol. 3 isopropylmalate dehydratase (EC 4.2.1.33), encoded by YALI0B01364g.
- ATP + L Leucine + tRNA Leu → AMP + L Leucyl tRNA Leu + Diphosphate in the cytosol. Leucyl tRNA synthetase (EC 6.1.1.4), encoded by YALI0F02299g or YALI0E24607g.
- ATP + L Leucine + tRNA Leu → AMP + L Leucyl tRNA Leu + Diphosphate in the mitochondria. leucyl tRNA synthetase mitochondrial (EC 6.1.1.4), encoded by YALI0F02299g or YALI0E24607g.
- 3 Carboxy 4 methyl 2 oxopentanoate + H → 4 Methyl 2 oxopentanoate + CO2 in the mitochondria. 2 oxo 4 methyl 3 carboxypentanoate decarboxylation (EC 2.6.1.42), encoded by YALI0D01265g.
- ATP + tRNA Val + L Valine → AMP + Diphosphate + L Valyl tRNA Val in the cytosol. Valyl tRNA synthetase (EC 6.1.1.9), encoded by YALI0F20218g.
- ATP + tRNA Val + L Valine → AMP + Diphosphate + L Valyl tRNA Val in the mitochondria. valyl tRNA synthetase mitochondrial (EC 6.1.1.9), encoded by YALI0F20218g.